One subsystem of AGORA 1.03 Bacillus amyloliquefaciens subsp. amyloliquefaciens DC-12, a genome-scale metabolic model of Bacillus amyloliquefaciens subsp. amyloliquefaciens DC-12: 9 reactions and 7 genes.

reaction | equation | compartment | EC | gene rule | PMID
2-Inosose dehydratase | 2-Inosose → D-2,3-Diketo 4-deoxy-epi-inositol + H2O | cytosol | 4.2.1.44 | g.207940.CDS.2318 | -
D-2,3-Diketo 4-deoxy-epi-inositol dehydratase | D-2,3-Diketo 4-deoxy-epi-inositol + H2O → 2-deoxy-5-keto-D-gluconic acid + H+ | cytosol | 3.7.1 | g.207940.CDS.2496 | -
5-deoxy-glucuronate isomerase (EC 5.3.1.-) | 5-Deoxy glucuronic acid ⇌ 2-deoxy-5-keto-D-gluconic acid | cytosol | - | g.207940.CDS.2877 | -
2-Deoxy-5-Keto-D-gluconate kinase | ATP + 2-deoxy-5-keto-D-gluconic acid → ADP + 6-phosphonato-5-dehydro-2-deoxy-D-gluconate(3-) + H+ | cytosol | 2.7.1.92 | g.207940.CDS.2584 and g.207940.CDS.2877 | -
2-Deoxy-5-keto-D-gluconate 6-phosphate aldolase | 6-phosphonato-5-dehydro-2-deoxy-D-gluconate(3-) → Dihydroxyacetone phosphate + 3-oxopropanoate | cytosol | 4.1.2.29 | g.207940.CDS.2200 | -
D-2,3-Dikety 4-deoxy-epi-inisitol dehydratase | D-2,3-Diketo 4-deoxy-epi-inositol + H2O → 5-Deoxy glucuronic acid + H+ | cytosol | - | g.207940.CDS.2496 | -
Myo-Inositol 1-Phosphatase | H2O + 1D-myo-inositol 1-phosphate(2-) → myo-inositol + phosphate | cytosol | 3.1.3.25 | g.207940.CDS.3314 or g.207940.CDS.69 | -
Myo-Inositol 3-Phosphatase | H2O + 1D-myo-inositol 3-phosphate(2-) → myo-inositol + phosphate | cytosol | 3.1.3.25 | g.207940.CDS.69 or g.207940.CDS.3314 | -
Myo-Inositol 4-Phosphatase | H2O + 1D-myo-inositol 4-phosphate(2-) → myo-inositol + phosphate | cytosol | 3.1.3.25 | g.207940.CDS.3314 or g.207940.CDS.69 | -

Subsystem: Inositol phosphate metabolism